Phosphatidylethanolamine Biosynthesis PE(18:0/20:4(8Z,11Z,14Z,17Z)-2OH(5S,6R)) (SMP0127255, PW128874)

Organism: Homo sapiens
Category: Metabolic

Summary:
Phosphatidylethanolamines (PE) are a class of phospholipids that incorporate a phosphoric acid headgroup into a diacylglycerol backbone. They are the second most abundant phospholipid in eukaryotic cell membranes, and contrary to phosphatidylcholine, it is concentrated with phosphatidylserine in the cell membrane's inner leaflet. In Homo sapiens, there exist two phosphatidylethanolamine biosynthesis pathways. In the visualization, all enzymes that are dark green in colour are membrane-localized. The first pathway synthesizes phosphatidylethanolamine from ethanolamine via the Kennedy pathway. First, the cytosol-localized enzyme choline/ethanolamine kinase catalyzes the conversion of choline into phosphocholine. Second, choline-phosphate cytidylyltransferase, localized to the endoplasmic reticulum membrane, catalyzes the conversion of phosphocholine to CDP-choline. Last, choline/ethanolaminephosphotransferase catalyzes phosphatidylcholine biosynthesis from CDP-choline. It requires either magnesium or manganese ions as cofactors. Phosphatidylethanolamine is also synthesized from phosphatidylserine at the mitochondrial inner membrane by phosphatidylserine decarboxylase. Phosphatidylserine, itself, is synthesized using a base-exchange reaction with phosphatidylcholine. This reaction is catalyzed by phosphatidylserine synthase which is located in the endoplasmic reticulum membrane.

Proteins:
Choline/ethanolamine kinase (CHKB, Q9Y259); Ethanolamine-phosphate cytidylyltransferase (PCYT2, Q99447); PhosphatidylSerine SYnthase; Choline/EthanolaminePhosphoTransferase

Genes in the diagram:
CHKA, PTDSS1, PISD, CEPT1

Metabolites:
Adenosine diphosphate; Adenosine triphosphate; Carbon dioxide; CDP-ethanolamine; Choline; Cytidine monophosphate; Cytidine triphosphate; Ethanolamine; Hydrogen Ion; L-Serine; O-Phosphoethanolamine; Phosphatidylcholine; Pyrophosphate

Reactions among these elements:
1. Ethanolamine + Adenosine triphosphate => O-Phosphoethanolamine + Adenosine diphosphate + Hydrogen Ion; catalyst: Choline/ethanolamine kinase (CHKA)
2. Cytidine triphosphate + O-Phosphoethanolamine => Pyrophosphate + CDP-ethanolamine; catalyst: Ethanolamine-phosphate cytidylyltransferase (PCYT2)

References:
PMID 22791820, PMID 10893425, PMID 19915674, PMID 1618328, PMID 16554811, PMID 15489334, PMID 9083101, PMID 14702039